One subsystem of iAM388 (Fxe/biomodels), a genome-scale metabolic model of Campylobacter jejuni subsp. jejuni NCTC 11168 = ATCC 700819: 6 reactions and 11 genes.
The model file names no subsystems; reactions are grouped by the subsystem or pathway that their identifiers have in BiGG, VMH, KEGG or MetaCyc, so a group may be only a fragment of its pathway.

1. Citrate synthase, EC 2.3.3.1, 2.3.3.16, 2.3.3.3
   Acetyl-CoA + H2O + Oxaloacetate => Citrate + CoA + H+
   Genes: gltA [Cj1682c]

2. Aconitase, EC 4.2.1.3
   Citrate <=> Isocitrate
   Genes: acnB [Cj0835c]

3. Isocitrate dehydrogenase (NADP), EC 1.1.1.42
   Isocitrate + NADP+ <=> 2-Oxoglutarate + CO2 + NADPH
   Genes: icd [Cj0531]

4. Fumarate reductase, EC 1.3.5.1
   Fumarate + Menaquinol 6 => Menaquinone 6 + Succinate
   Genes: (frdC [Cj0408] and frdA [Cj0409] and frdB [Cj0410]) or (sdhA [Cj0437] and sdhB [Cj0438] and sdhC [Cj0439])

5. Fumarase, EC 4.2.1.2
   Fumarate + H2O <=> mal-L
   Genes: fumC [Cj1364c]

6. Malate hydrogenase (decarboxylating, nadp), EC 1.1.1.299, 1.1.1.37
   mal-L + NADP+ <=> CO2 + NADPH + Pyruvate
   Genes: Cj1287c

Genes: Cj1287c, acnB, gltA, frdC, frdA, frdB, sdhA, sdhB, sdhC, fumC, icd

Subsystem: Citric Acid Cycle